MD3 (SystemsBioinformatics/pub-data): Transport
Organism: Lactiplantibacillus plantarum WCFS1
120 reactions and 106 genes.

1. Glycerol transport via channel (GLYCt)
   Glycerol [extracellular space] → Glycerol [cytosol]
   Genes: lp_3436 [lp_3436_LLMG_RS11665] or lp_0372 [lp_0372_LLMG_RS05570]
   MetaNetX MNXR100343

2. D-glucose transport via PEP:Pyr PTS (GLCpts)
   D-Glucose [extracellular space] + Phosphoenolpyruvate [cytosol] → D-Glucose 6-phosphate [cytosol] + Pyruvate [cytosol]
   Genes: lp_1274 [lp_1274_LLMG_RS00675] and lp_1273 [lp_1273_LLMG_RS00670] and (lp_0576 [lp_0576_LLMG_RS03760] or lp_0575 [lp_0575_LLMG_RS03765] or lp_0577 [lp_0577_LLMG_RS03755])
   MetaNetX MNXR100237

3. Proline betaine transport in via ABC system (PROLBabc), EC 3.6.3.32
   ATP [cytosol] + H2O [cytosol] + Proline betaine [extracellular space] → ADP [cytosol] + H+ [cytosol] + Phosphate [cytosol] + Proline betaine [cytosol]
   Genes: lp_1608 [lp_1608_BSU_33820] and lp_1609 [lp_1609_BSU_33810] and lp_1610 [lp_1610_BSU_33800] and lp_1607 [lp_1607_BSU_33830]
   MetaNetX MNXR103193

4. Dipeptide transport via ABC system  ala his (DIPEPabc5)
   Ala His [extracellular space] + ATP [cytosol] + H2O [cytosol] → ADP [cytosol] + Ala His [cytosol] + H+ [cytosol] + Phosphate [cytosol]
   Genes: lp_0201 [lp_0201_BSU_12960] and lp_1264 [lp_1264_BSU_12950] and lp_1263 [lp_1263_BSU_12940] and lp_1262 [lp_1262_BSU_12930]
   MetaNetX MNXR97476

5. Sodium proton antiporter (H:NA is 1.5) (NAt3_15)
   3 H+ [extracellular space] + 2 Sodium [cytosol] → 3 H+ [cytosol] + 2 Sodium [extracellular space]
   Genes: lp_2608 [lp_2608_SA_RS12785]
   MetaNetX MNXR101914

6. N acetylgalactosamine PTS (ACGALpts)
   N Acetyl D galactosamine [extracellular space] + Phosphoenolpyruvate [cytosol] → N Acetyl D galactosamine 6 phosphate [cytosol] + Pyruvate [cytosol]
   Genes: lp_1274 [lp_1274_LLMG_RS00675] and lp_1273 [lp_1273_LLMG_RS00670]

7. L serine reversible transport via proton symport (SERt2r)
   H+ [extracellular space] + L-Serine [extracellular space] ⇌ H+ [cytosol] + L-Serine [cytosol]
   Genes: lp_0120 [lp_0120_CLJU_RS08795] or lp_2240 [lp_2240_CLJU_RS04100]
   MetaNetX MNXR104352

8. Melibiose transport via ABC system (import) (MELIBabc)
   ATP [cytosol] + H2O [cytosol] + Melibiose [extracellular space] → ADP [cytosol] + H+ [cytosol] + Melibiose [cytosol] + Phosphate [cytosol]
   Genes: lp_0175 [lp_0175_TM1204]
   MetaNetX MNXR101459

9. Potassium reversible transport  via proton symport (Kt2r)
   H+ [extracellular space] + Potassium [extracellular space] → H+ [cytosol] + Potassium [cytosol]
   Genes: lp_2177 [lp_2177_BSU_31100] or lp_2176 [lp_2176_BSU_14510]
   MetaNetX MNXR100951

10. Sucrose ABC transporter (periplasm) (SUCRabcpp_syn)
   ATP [cytosol] + H2O [cytosol] + Sucrose [periplasm] → ADP [cytosol] + H+ [cytosol] + Phosphate [cytosol] + Sucrose [cytosol]
   Genes: lp_3635 [lp_3635_ggtA]
   MetaNetX MNXR104639

11. L-alanine transport via ABC system (ALAabc)
   L-Alanine [extracellular space] + ATP [cytosol] + H2O [cytosol] → ADP [cytosol] + L-Alanine [cytosol] + H+ [cytosol] + Phosphate [cytosol]
   Genes: lp_2983 [lp_2983_TM1137] and lp_2982 [lp_2982_TM1138] and lp_2984 [lp_2984_TM1136] and lp_2981 [lp_2981_TM1139] and lp_2985 [lp_2985_TM1135]
   MetaNetX MNXR95703

12. Sodium proton antiporter  HNA is 11 (NAt3_1)
   H+ [extracellular space] + Sodium [cytosol] → H+ [cytosol] + Sodium [extracellular space]
   Genes: lp_0192 [lp_0192_BSU_09680] or lp_0815 [lp_0815_BSU_33420] or lp_0902 [lp_0902_BSU_11640]
   MetaNetX MNXR101803

13. Sodium proton antiporter (H:NA is 2) (NAt3_2)
   2 H+ [extracellular space] + Sodium [cytosol] → 2 H+ [cytosol] + Sodium [extracellular space]
   Genes: lp_2608 [lp_2608_SA_RS12785]
   MetaNetX MNXR101915

14. Dipeptide transport via ABC system  gly pro L (DIPEPabc14)
   ATP [cytosol] + Gly pro L [extracellular space] + H2O [cytosol] → ADP [cytosol] + Gly pro L [cytosol] + H+ [cytosol] + Phosphate [cytosol]
   Genes: lp_0201 [lp_0201_BSU_12960] and lp_1264 [lp_1264_BSU_12950] and lp_1263 [lp_1263_BSU_12940] and lp_1262 [lp_1262_BSU_12930]
   MetaNetX MNXR97472

15. Dipeptide transport via ABC system  cgly (DIPEPabc15)
   ATP [cytosol] + Cys Gly [extracellular space] + H2O [cytosol] → ADP [cytosol] + Cys Gly [cytosol] + H+ [cytosol] + Phosphate [cytosol]
   Genes: lp_0201 [lp_0201_BSU_12960] and lp_1264 [lp_1264_BSU_12950] and lp_1263 [lp_1263_BSU_12940] and lp_1262 [lp_1262_BSU_12930]
   MetaNetX MNXR96656

16. Dipeptide transport via ABC system  met ala (DIPEPabc12)
   ATP [cytosol] + H2O [cytosol] + Met L ala L [extracellular space] → ADP [cytosol] + H+ [cytosol] + Met L ala L [cytosol] + Phosphate [cytosol]
   Genes: lp_0201 [lp_0201_BSU_12960] and lp_1264 [lp_1264_BSU_12950] and lp_1263 [lp_1263_BSU_12940] and lp_1262 [lp_1262_BSU_12930]
   MetaNetX MNXR97470

17. Dipeptide transport via ABC system  gly asp (DIPEPabc13)
   ATP [cytosol] + Gly asp L [extracellular space] + H2O [cytosol] → ADP [cytosol] + Gly asp L [cytosol] + H+ [cytosol] + Phosphate [cytosol]
   Genes: lp_0201 [lp_0201_BSU_12960] and lp_1264 [lp_1264_BSU_12950] and lp_1263 [lp_1263_BSU_12940] and lp_1262 [lp_1262_BSU_12930]
   MetaNetX MNXR97471

18. Dipeptide transport via ABC system  gly glu (DIPEPabc10)
   ATP [cytosol] + Gly glu L [extracellular space] + H2O [cytosol] → ADP [cytosol] + Gly glu L [cytosol] + H+ [cytosol] + Phosphate [cytosol]
   Genes: lp_0201 [lp_0201_BSU_12960] and lp_1264 [lp_1264_BSU_12950] and lp_1263 [lp_1263_BSU_12940] and lp_1262 [lp_1262_BSU_12930]
   MetaNetX MNXR97468

19. Dipeptide transport via ABC system  gly met (DIPEPabc11)
   ATP [cytosol] + Gly Met [extracellular space] + H2O [cytosol] → ADP [cytosol] + Gly Met [cytosol] + H+ [cytosol] + Phosphate [cytosol]
   Genes: lp_0201 [lp_0201_BSU_12960] and lp_1264 [lp_1264_BSU_12950] and lp_1263 [lp_1263_BSU_12940] and lp_1262 [lp_1262_BSU_12930]
   MetaNetX MNXR97469

20. L lysine reversible transport via proton symport (LYSt2r)
   H+ [extracellular space] + L-Lysine [extracellular space] ⇌ H+ [cytosol] + L-Lysine [cytosol]
   Genes: lp_1008 [lp_1008_LLMG_RS12445]
   MetaNetX MNXR101266

21. LYStiDF (LYSt5r)
   L-Lysine [extracellular space] ⇌ L-Lysine [cytosol]
   Genes: lp_3278 [lp_3278_Rv2320c]
   MetaNetX MNXR101269

22. L valine reversible transport via proton symport (VALt2r)
   H+ [extracellular space] + L-Valine [extracellular space] → H+ [cytosol] + L-Valine [cytosol]
   Genes: lp_3185 [lp_3185_BSU_26710]
   MetaNetX MNXR105188

23. L valine reversible transport via proton symport (VALt2r_copy2)
   H+ [extracellular space] + L-Valine [extracellular space] ⇌ H+ [cytosol] + L-Valine [cytosol]
   Genes: lp_2213 [lp_2213_LLMG_RS03390]
   MetaNetX MNXR105188

24. L methionine R oxide transport via ABC system (METSRabc)
   ATP [cytosol] + H2O [cytosol] + L methionine R oxide [extracellular space] → ADP [cytosol] + H+ [cytosol] + L methionine R oxide [cytosol] + Phosphate [cytosol]
   Genes: lp_2351 [lp_2351_BSU_32740] and lp_2352 [lp_2352_BSU_32750] and lp_2350 [lp_2350_BSU_32730]
   MetaNetX MNXR101487

25. D-galactose transport via ABC system (GALabc), EC 3.6.3.17
   ATP [cytosol] + D-Galactose [extracellular space] + H2O [cytosol] → ADP [cytosol] + D-Galactose [cytosol] + H+ [cytosol] + Phosphate [cytosol]
   Genes: lp_0175 [lp_0175_TM1204]
   MetaNetX MNXR100023

26. Nickel transport via ABC system (NIabc), EC 3.6.3.24
   ATP [cytosol] + H2O [cytosol] + Nickel [extracellular space] → ADP [cytosol] + H+ [cytosol] + Nickel [cytosol] + Phosphate [cytosol]
   Genes: lp_3346 [lp_3346_SA_RS01345]
   MetaNetX MNXR101959

27. Puromycin efflux  via ABC system (PURabc1)
   ATP [cytosol] + H2O [cytosol] + Puromycin [cytosol] → ADP [cytosol] + H+ [cytosol] + Phosphate [cytosol] + Puromycin [extracellular space]
   Genes: lp_1302 [lp_1302_BSU_03070]
   MetaNetX MNXR103351

28. Gamma butyrobetaine transport in via ABC system (GBBTNabc)
   ATP [cytosol] + Gamma-butyrobetaine [extracellular space] + H2O [cytosol] → ADP [cytosol] + Gamma-butyrobetaine [cytosol] + H+ [cytosol] + Phosphate [cytosol]
   Genes: lp_1608 [lp_1608_BSU_33820] and lp_1609 [lp_1609_BSU_33810] and lp_1610 [lp_1610_BSU_33800] and lp_1607 [lp_1607_BSU_33830]
   MetaNetX MNXR100052

29. D-glucose transport via ABC system (GLCabc), EC 3.6.3.17
   ATP [cytosol] + D-Glucose [extracellular space] + H2O [cytosol] → ADP [cytosol] + D-Glucose [cytosol] + H+ [cytosol] + Phosphate [cytosol]
   Genes: lp_0175 [lp_0175_TM1204]
   MetaNetX MNXR100236

30. Crotonobetaine transport in via ABC system (CTBTabc)
   ATP [cytosol] + Crotonobetaine [extracellular space] + H2O [cytosol] → ADP [cytosol] + Crotonobetaine [cytosol] + H+ [cytosol] + Phosphate [cytosol]
   Genes: lp_1608 [lp_1608_BSU_33820] and lp_1609 [lp_1609_BSU_33810] and lp_1610 [lp_1610_BSU_33800] and lp_1607 [lp_1607_BSU_33830]
   MetaNetX MNXR96938

31. Calcium efflux  via ABC system (CA2abc1), EC 3.6.3.-, 3.6.3.8
   ATP [cytosol] + Calcium [cytosol] + H2O [cytosol] → ADP [cytosol] + Calcium [extracellular space] + H+ [cytosol] + Phosphate [cytosol]
   Genes: lp_0567 [lp_0567_BSU_15650]
   MetaNetX MNXR96435

32. Ferrichrome transport via ABC system (FERRICHabc)
   ATP [cytosol] + Ferrichrome C24H38FeN9O11 [extracellular space] + H2O [cytosol] → ADP [cytosol] + Ferrichrome C24H38FeN9O11 [cytosol] + H+ [cytosol] + Phosphate [cytosol]
   Genes: lp_3103 [lp_3103_BSU_33320] and lp_3104 [lp_3104_BSU_33290] and lp_3106 [lp_3106_BSU_33300] and lp_3105 [lp_3105_BSU_33310]
   MetaNetX MNXR99581

33. D-mannose transport via PEP:Pyr PTS (MANpts)
   D-Mannose [extracellular space] + Phosphoenolpyruvate [cytosol] → D-Mannose 6-phosphate [cytosol] + Pyruvate [cytosol]
   Genes: lp_1274 [lp_1274_LLMG_RS00675] and lp_1273 [lp_1273_LLMG_RS00670] and (lp_0576 [lp_0576_LLMG_RS03760] or lp_0575 [lp_0575_LLMG_RS03765] or lp_0577 [lp_0577_LLMG_RS03755])
   MetaNetX MNXR101401

34. Ecotine transport in via ABC system (ECTOINEabc)
   ATP [cytosol] + Ectoine [extracellular space] + H2O [cytosol] → ADP [cytosol] + Ectoine [cytosol] + H+ [cytosol] + Phosphate [cytosol]
   Genes: lp_1608 [lp_1608_BSU_33820] and lp_1609 [lp_1609_BSU_33810] and lp_1610 [lp_1610_BSU_33800] and lp_1607 [lp_1607_BSU_33830]
   MetaNetX MNXR97896

35. L-glutamine transport via ABC system (GLNabc), EC 3.6.3.21
   ATP [cytosol] + L-Glutamine [extracellular space] + H2O [cytosol] → ADP [cytosol] + L-Glutamine [cytosol] + H+ [cytosol] + Phosphate [cytosol]
   Genes: lp_0802 [lp_0802_LLMG_RS09715] and lp_0803 [lp_0803_LLMG_RS09720]
   MetaNetX MNXR100258

36. Manganese transport in via proton symport (MNt2)
   H+ [extracellular space] + Manganese [extracellular space] → H+ [cytosol] + Manganese [cytosol]
   Genes: lp_0275 [lp_0275_BSU_04360]
   MetaNetX MNXR101681

37. Inositol transport in via proton symport (INSTt2)
   H+ [extracellular space] + Myo-Inositol [extracellular space] → H+ [cytosol] + Myo-Inositol [cytosol]
   Genes: lp_3611 [lp_3611_BSU_06230] or lp_3596 [lp_3596_BSU_39710]
   MetaNetX MNXR100841

38. D-sorbitol transport via PEP:Pyr PTS (SBTpts)
   Phosphoenolpyruvate [cytosol] + D-Sorbitol [extracellular space] → Pyruvate [cytosol] + D-Sorbitol 6-phosphate [cytosol]
   Genes: lp_1274 [lp_1274_LLMG_RS00675] and lp_1273 [lp_1273_LLMG_RS00670]
   MetaNetX MNXR104290

39. Xanthine transport in via proton symport (XANt2)
   H+ [extracellular space] + Xanthine [extracellular space] → H+ [cytosol] + Xanthine [cytosol]
   Genes: lp_2710 [lp_2710_LLMG_RS06815]
   MetaNetX MNXR105227

40. Ornithine transport via diffusion (ORNt)
   Ornithine [extracellular space] ⇌ Ornithine [cytosol]
   Genes: lp_3278 [lp_3278_Rv2320c]
   MetaNetX MNXR102223

41. Mannitol transport via PEP:Pyr PTS (MNLpts)
   D-Mannitol [extracellular space] + Phosphoenolpyruvate [cytosol] → D-Mannitol 1-phosphate [cytosol] + Pyruvate [cytosol]
   Genes: lp_0230 [lp_0230_LLMG_RS00140] and lp_1274 [lp_1274_LLMG_RS00675] and lp_0232 [lp_0232_LLMG_RS00150] and lp_1273 [lp_1273_LLMG_RS00670]
   MetaNetX MNXR101677

42. L-valine transport via ABC system (VALabc)
   ATP [cytosol] + H2O [cytosol] + L-Valine [extracellular space] → ADP [cytosol] + H+ [cytosol] + Phosphate [cytosol] + L-Valine [cytosol]
   Genes: lp_2983 [lp_2983_TM1137] and lp_2982 [lp_2982_TM1138] and lp_2984 [lp_2984_TM1136] and lp_2981 [lp_2981_TM1139] and lp_2985 [lp_2985_TM1135]
   MetaNetX MNXR105187

43. Alpha ketoglutaratemalate transporter (AKGMAL)
   2-Oxoglutarate [cytosol] + L-Malate [extracellular space] ⇌ 2-Oxoglutarate [extracellular space] + L-Malate [cytosol]
   Genes: lp_1102 [lp_1102_SA_RS14220]
   MetaNetX MNXR95659

44. Arsenobetaine transport in via ABC system (ARSENBabc)
   ARSENOBETAINE C5H11AsO2 [extracellular space] + ATP [cytosol] + H2O [cytosol] → ADP [cytosol] + ARSENOBETAINE C5H11AsO2 [cytosol] + H+ [cytosol] + Phosphate [cytosol]
   Genes: lp_1608 [lp_1608_BSU_33820] and lp_1609 [lp_1609_BSU_33810] and lp_1610 [lp_1610_BSU_33800] and lp_1607 [lp_1607_BSU_33830]
   MetaNetX MNXR95961

45. Iron (II) transport via ABC system (FE2abc)
   ATP [cytosol] + Fe2+ [extracellular space] + H2O [cytosol] → ADP [cytosol] + Fe2+ [cytosol] + H+ [cytosol] + Phosphate [cytosol]
   Genes: lp_1466 [lp_1466_LLMG_RS01055]
   MetaNetX MNXR99504

46. L threonine reversible transport via proton symport (THRt2r)
   H+ [extracellular space] + L-Threonine [extracellular space] ⇌ H+ [cytosol] + L-Threonine [cytosol]
   Genes: lp_0068 [lp_0068_Rv3737]
   MetaNetX MNXR104850

47. 2 Aminoethyl phosphonate AEP transport via ABC system (AEPabc)
   2 Aminoethyl phosphonate [extracellular space] + ATP [cytosol] + H2O [cytosol] → 2 Aminoethyl phosphonate [cytosol] + ADP [cytosol] + H+ [cytosol] + Phosphate [cytosol]
   Genes: (lp_0713 [lp_0713_LLMG_RS01635] and lp_0714 [lp_0714_LLMG_RS01625]) or lp_0714 [lp_0714_LLMG_RS01625]

48. Maltose transport via ABC system (MALTabc), EC 3.6.3.19
   ATP [cytosol] + H2O [cytosol] + Maltose [extracellular space] → ADP [cytosol] + H+ [cytosol] + Maltose [cytosol] + Phosphate [cytosol]
   Genes: lp_0176 [lp_0176_LLMG_RS03815] and lp_0177 [lp_0177_LLMG_RS03810]
   MetaNetX MNXR101362

49. D-alanine transport via proton symport (DALAt2r)
   D-Alanine [extracellular space] + H+ [extracellular space] ⇌ D-Alanine [cytosol] + H+ [cytosol]
   Genes: lp_3339 [lp_3339_LLMG_RS01925]
   MetaNetX MNXR97135

50. D-fructose transport via PEP:Pyr PTS (FRUpts)
   D-Fructose [extracellular space] + Phosphoenolpyruvate [cytosol] → D-Fructose 1-phosphate [cytosol] + Pyruvate [cytosol]
   Genes: (lp_1274 [lp_1274_LLMG_RS00675] and lp_1273 [lp_1273_LLMG_RS00670] and (lp_0576 [lp_0576_LLMG_RS03760] or lp_0575 [lp_0575_LLMG_RS03765] or lp_0577 [lp_0577_LLMG_RS03755])) or (lp_1274 [lp_1274_LLMG_RS00675] and lp_1273 [lp_1273_LLMG_RS00670] and lp_2097 [lp_2097_LLMG_RS07900])
   MetaNetX MNXR99661

51. D-methionine transport via ABC system (METDabc)
   ATP [cytosol] + H2O [cytosol] + D-Methionine [extracellular space] → ADP [cytosol] + H+ [cytosol] + D-Methionine [cytosol] + Phosphate [cytosol]
   Genes: lp_2351 [lp_2351_BSU_32740] and lp_2352 [lp_2352_BSU_32750] and lp_2350 [lp_2350_BSU_32730]
   MetaNetX MNXR101472

52. Spermidine transport in via proton antiport (SPMDt3i)
   H+ [extracellular space] + Spermidine [cytosol] → H+ [cytosol] + Spermidine [extracellular space]
   Genes: lp_0770 [lp_0770_BSU_26590]
   MetaNetX MNXR104497

53. Glucosylglycerol ABC transporter (periplasm) (GLCGLYCabcpp_syn)
   ATP [cytosol] + 2-(beta-D-Glucosyl)-sn-glycerol [periplasm] + H2O [cytosol] → ADP [cytosol] + 2-(beta-D-Glucosyl)-sn-glycerol [cytosol] + H+ [cytosol] + Phosphate [cytosol]
   Genes: lp_3635 [lp_3635_ggtA]
   MetaNetX MNXR100178

54. D gluconate transport via proton symport (GLCNt2ir)
   D Gluconate [extracellular space] + H+ [extracellular space] ⇌ D Gluconate [cytosol] + H+ [cytosol]
   Genes: lp_1249 [lp_1249_LLMG_RS12395]
   MetaNetX MNXR100209

55. Cellobiose transport via PEPPyr PTS (CELBpts)
   Cellobiose [extracellular space] + Phosphoenolpyruvate [cytosol] → 6-Phospho-beta-D-glucosyl-(1,4)-D-glucose [cytosol] + Pyruvate [cytosol]
   Genes: lp_0439 [lp_0439_b1737]
   MetaNetX MNXR96586

56. Laminoribiose transport via ABC-transporter (LMN2abc)
   ATP [cytosol] + H2O [cytosol] + Laminaribiose [extracellular space] → ADP [cytosol] + H+ [cytosol] + Laminaribiose [cytosol] + Phosphate [cytosol]
   Genes: lp_0175 [lp_0175_TM1204]
   MetaNetX MNXR101099

57. Dipeptide transport via ABC system  gly asn (DIPEPabc8)
   ATP [cytosol] + Gly asn L [extracellular space] + H2O [cytosol] → ADP [cytosol] + Gly asn L [cytosol] + H+ [cytosol] + Phosphate [cytosol]
   Genes: lp_0201 [lp_0201_BSU_12960] and lp_1264 [lp_1264_BSU_12950] and lp_1263 [lp_1263_BSU_12940] and lp_1262 [lp_1262_BSU_12930]
   MetaNetX MNXR97479

58. Dipeptide transport via ABC system  gly gln (DIPEPabc9)
   ATP [cytosol] + Gly Gln [extracellular space] + H2O [cytosol] → ADP [cytosol] + Gly Gln [cytosol] + H+ [cytosol] + Phosphate [cytosol]
   Genes: lp_0201 [lp_0201_BSU_12960] and lp_1264 [lp_1264_BSU_12950] and lp_1263 [lp_1263_BSU_12940] and lp_1262 [lp_1262_BSU_12930]
   MetaNetX MNXR97480

59. Dipeptide transport via ABC system  ala gly (DIPEPabc4)
   L alanylglycine [extracellular space] + ATP [cytosol] + H2O [cytosol] → L alanylglycine [cytosol] + ADP [cytosol] + H+ [cytosol] + Phosphate [cytosol]
   Genes: lp_0201 [lp_0201_BSU_12960] and lp_1264 [lp_1264_BSU_12950] and lp_1263 [lp_1263_BSU_12940] and lp_1262 [lp_1262_BSU_12930]
   MetaNetX MNXR97475

60. Dipeptide transport via ABC system  ala leu (DIPEPabc6)
   Ala Leu [extracellular space] + ATP [cytosol] + H2O [cytosol] → ADP [cytosol] + Ala Leu [cytosol] + H+ [cytosol] + Phosphate [cytosol]
   Genes: lp_0201 [lp_0201_BSU_12960] and lp_1264 [lp_1264_BSU_12950] and lp_1263 [lp_1263_BSU_12940] and lp_1262 [lp_1262_BSU_12930]
   MetaNetX MNXR97477

61. Dipeptide transport via ABC system  ala thr (DIPEPabc7)
   Ala L Thr L [extracellular space] + ATP [cytosol] + H2O [cytosol] → ADP [cytosol] + Ala L Thr L [cytosol] + H+ [cytosol] + Phosphate [cytosol]
   Genes: lp_0201 [lp_0201_BSU_12960] and lp_1264 [lp_1264_BSU_12950] and lp_1263 [lp_1263_BSU_12940] and lp_1262 [lp_1262_BSU_12930]
   MetaNetX MNXR97478

62. Dipeptide transport via ABC system  ala gln (DIPEPabc2)
   Ala Gln [extracellular space] + ATP [cytosol] + H2O [cytosol] → ADP [cytosol] + Ala Gln [cytosol] + H+ [cytosol] + Phosphate [cytosol]
   Genes: lp_0201 [lp_0201_BSU_12960] and lp_1264 [lp_1264_BSU_12950] and lp_1263 [lp_1263_BSU_12940] and lp_1262 [lp_1262_BSU_12930]
   MetaNetX MNXR97473

63. Dipeptide transport via ABC system  ala glu (DIPEPabc3)
   Ala L glu L [extracellular space] + ATP [cytosol] + H2O [cytosol] → ADP [cytosol] + Ala L glu L [cytosol] + H+ [cytosol] + Phosphate [cytosol]
   Genes: lp_0201 [lp_0201_BSU_12960] and lp_1264 [lp_1264_BSU_12950] and lp_1263 [lp_1263_BSU_12940] and lp_1262 [lp_1262_BSU_12930]
   MetaNetX MNXR97474

64. Riboflavin transport in via proton symport (RIBFLVt2)
   H+ [extracellular space] + Riboflavin [extracellular space] → H+ [cytosol] + Riboflavin [cytosol]
   Genes: lp_1887 [lp_1887_CLJU_RS01315]
   MetaNetX MNXR104030

65. L methionine S oxide transport via ABC system (METSabc)
   ATP [cytosol] + H2O [cytosol] + L Methionine S oxide [extracellular space] → ADP [cytosol] + H+ [cytosol] + L Methionine S oxide [cytosol] + Phosphate [cytosol]
   Genes: lp_2351 [lp_2351_BSU_32740] and lp_2352 [lp_2352_BSU_32750] and lp_2350 [lp_2350_BSU_32730]
   MetaNetX MNXR101482

66. Trehalose transport via PEP:Pyr PTS (TREpts), EC 2.7.1.69
   Phosphoenolpyruvate [cytosol] + Trehalose [extracellular space] → Pyruvate [cytosol] + Alpha,alpha'-Trehalose 6-phosphate [cytosol]
   Genes: lp_1274 [lp_1274_LLMG_RS00675] and lp_0264 [lp_0264_LLMG_RS02305] and lp_1273 [lp_1273_LLMG_RS00670]
   MetaNetX MNXR104931

67. L leucine reversible transport via proton symport (LEUt2r_copy2)
   H+ [extracellular space] + L-Leucine [extracellular space] ⇌ H+ [cytosol] + L-Leucine [cytosol]
   Genes: lp_2213 [lp_2213_LLMG_RS03390]
   MetaNetX MNXR101055

68. L leucine reversible transport via proton symport (LEUt2r)
   H+ [extracellular space] + L-Leucine [extracellular space] ⇌ H+ [cytosol] + L-Leucine [cytosol]
   Genes: lp_3185 [lp_3185_BSU_26710]
   MetaNetX MNXR101055

69. Zinc transport out via antiport (ZN2t4)
   H+ [extracellular space] + Potassium [extracellular space] + Zinc [cytosol] → H+ [cytosol] + Potassium [cytosol] + Zinc [extracellular space]
   Genes: lp_3288 [lp_3288_BSU_26650]
   MetaNetX MNXR105279

70. L isoleucine reversible transport via proton symport (ILEt2r)
   H+ [extracellular space] + L-Isoleucine [extracellular space] → H+ [cytosol] + L-Isoleucine [cytosol]
   Genes: lp_3185 [lp_3185_BSU_26710]
   MetaNetX MNXR100822

71. L isoleucine reversible transport via proton symport (ILEt2r_copy2)
   H+ [extracellular space] + L-Isoleucine [extracellular space] ⇌ H+ [cytosol] + L-Isoleucine [cytosol]
   Genes: lp_2213 [lp_2213_LLMG_RS03390]
   MetaNetX MNXR100822

72. Uracil transport in via proton symport (URAt2)
   H+ [extracellular space] + Uracil [extracellular space] → H+ [cytosol] + Uracil [cytosol]
   Genes: lp_2371 [lp_2371_LLMG_RS04555]
   MetaNetX MNXR105148

73. N-Acetyl-D-glucosamine transport via PEP:Pyr PTS (ACGApts)
   N-Acetyl-D-glucosamine [extracellular space] + Phosphoenolpyruvate [cytosol] → N-Acetyl-D-glucosamine 6-phosphate [cytosol] + Pyruvate [cytosol]
   Genes: (lp_1274 [lp_1274_LLMG_RS00675] and lp_1273 [lp_1273_LLMG_RS00670]) or (lp_1274 [lp_1274_LLMG_RS00675] and lp_1273 [lp_1273_LLMG_RS00670])
   MetaNetX MNXR95253

74. Maltotetraose transport via ABC system (MALTTTRabc), EC 3.6.3.-
   ATP [cytosol] + H2O [cytosol] + Maltotetraose [extracellular space] → ADP [cytosol] + H+ [cytosol] + Maltotetraose [cytosol] + Phosphate [cytosol]
   Genes: lp_0175 [lp_0175_TM1204]
   MetaNetX MNXR101360

75. L-carnitine transport via ABC system (CRNabc)
   ATP [cytosol] + L-Carnitine [extracellular space] + H2O [cytosol] → ADP [cytosol] + L-Carnitine [cytosol] + H+ [cytosol] + Phosphate [cytosol]
   Genes: lp_1608 [lp_1608_BSU_33820] and lp_1609 [lp_1609_BSU_33810] and lp_1610 [lp_1610_BSU_33800] and lp_1607 [lp_1607_BSU_33830]
   MetaNetX MNXR96905

76. Iron (III) transport via ABC system (periplasm to cytoplasm) (FE3abcpp), EC 3.6.3.30
   ATP [cytosol] + Iron (Fe3+) [periplasm] + H2O [cytosol] → ADP [cytosol] + Iron (Fe3+) [cytosol] + H+ [cytosol] + Phosphate [cytosol]
   Genes: lp_1748 [lp_1748_hitB]
   MetaNetX MNXR99525

77. Phosphate transport via ABC system (PIabc), EC 3.6.3.27
   ATP [cytosol] + H2O [cytosol] + Phosphate [extracellular space] → ADP [cytosol] + H+ [cytosol] + 2 Phosphate [cytosol]
   Genes: lp_0748 [lp_0748_LLMG_RS09500] and lp_0733 [lp_0733_LLMG_RS09510] and lp_0749 [lp_0749_LLMG_RS09495] and lp_0747 [lp_0747_LLMG_RS09505] and lp_0750 [lp_0750_LLMG_RS09490]
   MetaNetX MNXR102870

78. L-methionine transport via ABC system (METabc)
   ATP [cytosol] + H2O [cytosol] + L-Methionine [extracellular space] → ADP [cytosol] + H+ [cytosol] + L-Methionine [cytosol] + Phosphate [cytosol]
   Genes: lp_2351 [lp_2351_BSU_32740] and lp_2352 [lp_2352_BSU_32750] and lp_2350 [lp_2350_BSU_32730]
   MetaNetX MNXR101489

79. Glycine reversible transport via proton symport (GLYt2r)
   Glycine [extracellular space] + H+ [extracellular space] → Glycine [cytosol] + H+ [cytosol]
   Genes: lp_0120 [lp_0120_CLJU_RS08795] or lp_2240 [lp_2240_CLJU_RS04100]
   MetaNetX MNXR100368

80. Glycine reversible transport via proton symport (GLYt2r_copy2)
   Glycine [extracellular space] + H+ [extracellular space] ⇌ Glycine [cytosol] + H+ [cytosol]
   Genes: lp_3339 [lp_3339_LLMG_RS01925]
   MetaNetX MNXR100368

81. Biotin uptake (BTNt2i)
   Biotin [extracellular space] + H+ [extracellular space] → Biotin [cytosol] + H+ [cytosol]
   Genes: lp_0336 [lp_0336_CLJU_RS12040]
   MetaNetX MNXR96334

82. L-threonine transport via ABC system (THRabc)
   ATP [cytosol] + H2O [cytosol] + L-Threonine [extracellular space] → ADP [cytosol] + H+ [cytosol] + Phosphate [cytosol] + L-Threonine [cytosol]
   Genes: lp_2983 [lp_2983_TM1137] and lp_2982 [lp_2982_TM1138] and lp_2984 [lp_2984_TM1136] and lp_2981 [lp_2981_TM1139] and lp_2985 [lp_2985_TM1135]
   MetaNetX MNXR104849

83. Ammonia reversible transport (NH4t)
   Ammonium [extracellular space] ⇌ Ammonium [cytosol]
   Genes: lp_0349 [lp_0349_LLMG_RS04645]
   MetaNetX MNXR101950

84. D lactate transport via proton symport (D_LACt2)
   H+ [extracellular space] + D-Lactate [extracellular space] ⇌ H+ [cytosol] + D-Lactate [cytosol]
   Genes: lp_1814 [lp_1814_CLJU_RS10610]
   MetaNetX MNXR97838

85. Glycine betaine transport via proton symport (periplasm) (GLYBt2pp_copy2)
   Glycine betaine [periplasm] + H+ [periplasm] ⇌ Glycine betaine [cytosol] + H+ [cytosol]
   MetaNetX MNXR100315

86. Glycine betaine transport via proton symport (periplasm) (GLYBt2pp_copy1)
   Glycine betaine [periplasm] + H+ [periplasm] → Glycine betaine [cytosol] + H+ [cytosol]
   MetaNetX MNXR100315

87. Putrescine transport via ABC system (PTRCabc), EC 3.6.3.31
   ATP [cytosol] + H2O [cytosol] + Putrescine [extracellular space] → ADP [cytosol] + H+ [cytosol] + Phosphate [cytosol] + Putrescine [cytosol]
   Genes: lp_0316 [lp_0316_LLMG_RS06720] and lp_0318 [lp_0318_LLMG_RS06730] and lp_0317 [lp_0317_LLMG_RS06725] and lp_0315 [lp_0315_LLMG_RS06715]
   MetaNetX MNXR103338

88. Magnesium transport via ABC system (MG2abc), EC 3.6.3.2
   ATP [cytosol] + H2O [cytosol] + Magnesium [extracellular space] → ADP [cytosol] + H+ [cytosol] + Magnesium [cytosol] + Phosphate [cytosol]
   Genes: lp_2206 [lp_2206_SA_RS12440]
   MetaNetX MNXR101505

89. Ferroxamine transport via ABC system (FERXAabc)
   ATP [cytosol] + Ferroxamine C25H46FeN6O8 [extracellular space] + H2O [cytosol] → ADP [cytosol] + Ferroxamine C25H46FeN6O8 [cytosol] + H+ [cytosol] + Phosphate [cytosol]
   Genes: lp_3104 [lp_3104_BSU_33290] and lp_3105 [lp_3105_BSU_33310] and lp_3106 [lp_3106_BSU_33300]
   MetaNetX MNXR99583

90. L histidine reversible transport via proton symport (HISt2r)
   H+ [extracellular space] + L-Histidine [extracellular space] → H+ [cytosol] + L-Histidine [cytosol]
   Genes: lp_1297 [lp_1297_BSU_02400]
   MetaNetX MNXR100645

91. Sn-Glycerol 3-phosphate transport via ABC system (GLYC3Pabc), EC 3.6.3.20
   ATP [cytosol] + Glycerol 3-phosphate [extracellular space] + H2O [cytosol] → ADP [cytosol] + Glycerol 3-phosphate [cytosol] + H+ [cytosol] + Phosphate [cytosol]
   Genes: lp_1326 [lp_1326_Rv2834c]
   MetaNetX MNXR100320

92. Lactose transport via ABC system (import) (LCTSabc)
   ATP [cytosol] + H2O [cytosol] + Lactose [extracellular space] → ADP [cytosol] + H+ [cytosol] + Lactose [cytosol] + Phosphate [cytosol]
   Genes: lp_3642 [lp_3642_BSU_06970]
   MetaNetX MNXR101024

93. L-glutamate transport via ABC system (GLUabc), EC 3.6.3.21
   ATP [cytosol] + L-Glutamate [extracellular space] + H2O [cytosol] → ADP [cytosol] + L-Glutamate [cytosol] + H+ [cytosol] + Phosphate [cytosol]
   Genes: lp_2110 [lp_2110_LLMG_RS09915]
   MetaNetX MNXR100299

94. ARGtiDF (ARGt5r)
   L-Arginine [extracellular space] ⇌ L-Arginine [cytosol]
   Genes: lp_3278 [lp_3278_Rv2320c]
   MetaNetX MNXR95951

95. Choline sulfate transport in via ABC system (CHOLSabc_1)
   ATP [cytosol] + Choline sulfate [extracellular space] + H2O [cytosol] → ADP [cytosol] + Choline sulfate [cytosol] + H+ [cytosol] + Phosphate [cytosol]
   Genes: lp_1608 [lp_1608_BSU_33820] and lp_1609 [lp_1609_BSU_33810] and lp_1610 [lp_1610_BSU_33800] and lp_1607 [lp_1607_BSU_33830]
   MetaNetX MNXR96706

96. Cobalt transport via ABC system (COabc)
   ATP [cytosol] + Co2+ [extracellular space] + H2O [cytosol] → ADP [cytosol] + Co2+ [cytosol] + H+ [cytosol] + Phosphate [cytosol]
   Genes: (lp_0148 [lp_0148_SA_RS14165] and lp_0149 [lp_0149_SA_RS14170]) or lp_0218 [lp_0218_SA_RS05255] or (lp_1073 [lp_1073_SA_RS11625] and lp_1075 [lp_1075_SA_RS11615])
   MetaNetX MNXR96862

97. Manganese transport via ABC system (MNabc), EC 3.6.3.35
   ATP [cytosol] + H2O [cytosol] + Manganese [extracellular space] → ADP [cytosol] + H+ [cytosol] + Manganese [cytosol] + Phosphate [cytosol]
   Genes: lp_1097 [lp_1097_LLMG_RS05780] and lp_1095 [lp_1095_LLMG_RS05770] and lp_1096 [lp_1096_LLMG_RS05775]
   MetaNetX MNXR101680

98. Nitrite transport out via proton antiport (NO2t3)
   H+ [extracellular space] + Nitrite [cytosol] → H+ [cytosol] + Nitrite [extracellular space]
   Genes: lp_1481 [lp_1481_BSU_37320]
   MetaNetX MNXR101985

99. Raffinose transport via ABC system (import) (RAFFabc)
   ATP [cytosol] + H2O [cytosol] + Raffinose [extracellular space] → ADP [cytosol] + H+ [cytosol] + Phosphate [cytosol] + Raffinose [cytosol]
   Genes: lp_0175 [lp_0175_TM1204]
   MetaNetX MNXR103417

100. Maltotriose transport via ABC system (MALTTRabc), EC 3.6.3.-
   ATP [cytosol] + H2O [cytosol] + Maltotriose [extracellular space] → ADP [cytosol] + H+ [cytosol] + Maltotriose [cytosol] + Phosphate [cytosol]
   Genes: lp_0175 [lp_0175_TM1204]
   MetaNetX MNXR101358

101. Sucrose transport via PEP:Pyr PTS (SUCpts)
   Phosphoenolpyruvate [cytosol] + Sucrose [extracellular space] → Pyruvate [cytosol] + Sucrose 6-phosphate [cytosol]
   Genes: (lp_1274 [lp_1274_LLMG_RS00675] and lp_3522 [lp_3522_LLMG_RS07195] and lp_1273 [lp_1273_LLMG_RS00670]) or (lp_1274 [lp_1274_LLMG_RS00675] and lp_1273 [lp_1273_LLMG_RS00670])
   MetaNetX MNXR104643

102. L-isoleucine transport via ABC system (ILEabc)
   ATP [cytosol] + H2O [cytosol] + L-Isoleucine [extracellular space] → ADP [cytosol] + H+ [cytosol] + L-Isoleucine [cytosol] + Phosphate [cytosol]
   Genes: lp_2983 [lp_2983_TM1137] and lp_2982 [lp_2982_TM1138] and lp_2984 [lp_2984_TM1136] and lp_2981 [lp_2981_TM1139] and lp_2985 [lp_2985_TM1135]
   MetaNetX MNXR100821

103. Dipeptide transport via ABC system  ala asp (DIPEPabc1)
   Ala L asp L [extracellular space] + ATP [cytosol] + H2O [cytosol] → ADP [cytosol] + Ala L asp L [cytosol] + H+ [cytosol] + Phosphate [cytosol]
   Genes: lp_0201 [lp_0201_BSU_12960] and lp_1264 [lp_1264_BSU_12950] and lp_1263 [lp_1263_BSU_12940] and lp_1262 [lp_1262_BSU_12930]
   MetaNetX MNXR97467

104. Glycine betaine transport via ABC system (GLYBabc)
   ATP [cytosol] + Glycine betaine [extracellular space] + H2O [cytosol] → ADP [cytosol] + Glycine betaine [cytosol] + H+ [cytosol] + Phosphate [cytosol]
   Genes: lp_1608 [lp_1608_BSU_33820] and lp_1609 [lp_1609_BSU_33810] and lp_1610 [lp_1610_BSU_33800] and lp_1607 [lp_1607_BSU_33830]
   MetaNetX MNXR100314

105. Copper export via ATPase (Cut1), EC 3.6.3.-, 3.6.3.4
   ATP [cytosol] + Copper [cytosol] + H2O [cytosol] → ADP [cytosol] + Copper [extracellular space] + H+ [cytosol] + Phosphate [cytosol]
   Genes: lp_3055 [lp_3055_BSU_33500]
   MetaNetX MNXR96950

106. Deoxyribose transport via ABC system (DRIBabc)
   ATP [cytosol] + Deoxyribose [extracellular space] + H2O [cytosol] → ADP [cytosol] + Deoxyribose [cytosol] + H+ [cytosol] + Phosphate [cytosol]
   Genes: lp_2542 [lp_2542_BSU_35950]
   MetaNetX MNXR97782

107. Choline transport via ABC system (CHLabc)
   ATP [cytosol] + Choline [extracellular space] + H2O [cytosol] → ADP [cytosol] + Choline [cytosol] + H+ [cytosol] + Phosphate [cytosol]
   Genes: lp_1608 [lp_1608_BSU_33820] and lp_1609 [lp_1609_BSU_33810] and lp_1610 [lp_1610_BSU_33800] and lp_1607 [lp_1607_BSU_33830]
   MetaNetX MNXR96691

108. Choline transport via proton symport (CHLt2)
   Choline [extracellular space] + H+ [extracellular space] ⇌ Choline [cytosol] + H+ [cytosol]
   Genes: lp_3324 [lp_3324_SA_RS13780]
   MetaNetX MNXR96692

109. Sulfate transport via sodium symport (SO4t4_2)
   2 Sodium [extracellular space] + Sulfate [extracellular space] ⇌ 2 Sodium [cytosol] + Sulfate [cytosol]
   Genes: lp_1385 [lp_1385_PP_3931]
   MetaNetX MNXR104467

110. D-serine transport via proton symport (DSERt2)
   H+ [extracellular space] + D-Serine [extracellular space] ⇌ H+ [cytosol] + D-Serine [cytosol]
   Genes: lp_3339 [lp_3339_LLMG_RS01925]
   MetaNetX MNXR97798

111. L-rhamnose transport (ATP-dependent) (RMNabc)
   ATP [cytosol] + H2O [cytosol] + L-Rhamnose [extracellular space] → ADP [cytosol] + H+ [cytosol] + Phosphate [cytosol] + L-Rhamnose [cytosol]
   Genes: lp_1265 [lp_1265_TM1063]
   MetaNetX MNXR104040

112. Mercury transport (HGt)
   Mercury charged 2 Hg [extracellular space] ⇌ Mercury charged 2 Hg [cytosol]
   Genes: lp_3442 [lp_3442_BSU_33510]
   MetaNetX MNXR100625

113. D galactose transport in via proton symport (GALt2)
   D-Galactose [extracellular space] + H+ [extracellular space] → D-Galactose [cytosol] + H+ [cytosol]
   Genes: lp_3486 [lp_3486_LLMG_RS11220]
   MetaNetX MNXR100026

114. L-leucine transport via ABC system (LEUabc)
   ATP [cytosol] + H2O [cytosol] + L-Leucine [extracellular space] → ADP [cytosol] + H+ [cytosol] + L-Leucine [cytosol] + Phosphate [cytosol]
   Genes: lp_2983 [lp_2983_TM1137] and lp_2982 [lp_2982_TM1138] and lp_2984 [lp_2984_TM1136] and lp_2981 [lp_2981_TM1139] and lp_2985 [lp_2985_TM1135]
   MetaNetX MNXR101054

115. Cadminum transport out via antiport (CD2t4)
   Cadmium [cytosol] + H+ [extracellular space] + Potassium [extracellular space] → Cadmium [extracellular space] + H+ [cytosol] + Potassium [cytosol]
   Genes: lp_3288 [lp_3288_BSU_26650]
   MetaNetX MNXR96498

116. D sorbitol transport in via proton symport (SBTt2)
   H+ [extracellular space] + D-Sorbitol [extracellular space] → H+ [cytosol] + D-Sorbitol [cytosol]
   Genes: lp_0331 [lp_0331_BSU_06160]
   MetaNetX MNXR104291

117. Acetoin efflux  via ABC system (ACTNabc1)
   R Acetoin [cytosol] + ATP [cytosol] + H2O [cytosol] → R Acetoin [extracellular space] + ADP [cytosol] + H+ [cytosol] + Phosphate [cytosol]
   Genes: lp_1958 [lp_1958_BSU_30450] and lp_2739 [lp_2739_BSU_30420]
   MetaNetX MNXR95425

118. Acetoin transport via ABC system (ACTNabc)
   R Acetoin [extracellular space] + ATP [cytosol] + H2O [cytosol] → R Acetoin [cytosol] + ADP [cytosol] + H+ [cytosol] + Phosphate [cytosol]
   Genes: lp_1958 [lp_1958_BSU_30450] and lp_2739 [lp_2739_BSU_30420]
   MetaNetX MNXR95424

119. D ribose transport out via ABC system (RIBabc1)
   ATP [cytosol] + H2O [cytosol] + D-Ribose [cytosol] → ADP [cytosol] + H+ [cytosol] + Phosphate [cytosol] + D-Ribose [extracellular space]
   Genes: lp_2542 [lp_2542_BSU_35950]
   MetaNetX MNXR104035

120. D-ribose transport via ABC system (RIBabc), EC 3.6.3.17
   ATP [cytosol] + H2O [cytosol] + D-Ribose [extracellular space] → ADP [cytosol] + H+ [cytosol] + Phosphate [cytosol] + D-Ribose [cytosol]
   Genes: lp_2542 [lp_2542_BSU_35950]
   MetaNetX MNXR104034